Nicotinate and nicotinamide metabolism in Corynebacterium massiliense DSM 45435
Subsystem of 1121364.3 (emmamglass/ProbioticsAndWomensHealth), a genome-scale metabolic model of Corynebacterium massiliense DSM 45435. It holds 15 reactions and 21 genes.
The model file names no subsystems; reactions are grouped by the subsystem or pathway that their identifiers have in BiGG, VMH, KEGG or MetaCyc, so a group may be only a fragment of its pathway.
Gene identifiers with a prefix, such as afs:AFR_33235, appear to be sequence matches in KEGG and can belong to other species.

reaction | equation | compartment | EC | gene rule | PMID
rxn38696_c: Rxnbwi-19.X | ATP + NAD <=> NADP + ADP + H+ | cytosol | 2.7.1.23 | afs:AFR_33235 or csx:CSING_07310 | -
rxn20661_c: Quinolinate Synthase | Iminoaspartate + Glycerone-phosphate => Quinolinate + 2 H2O + Phosphate + H+ | cytosol | 2.5.1.72 | saga:M5M_19155 | -
rxn38181_c: NAD diphosphatase | H2O + NAD => AMP + 2 H+ + Nicotinamide ribonucleotide | cytosol | 3.6.1.22, 3.6.1.9 | chn:A605_03870 or mpa:MAP_3299c | -
rxn30860_c: Nicotinamide ribonucleotide phosphohydrolase | Nicotinamide ribonucleotide + H2O <=> N-Ribosylnicotinamide + Phosphate | cytosol | 3.1.3.5 | kpl:KPaMU14_01875 or bln:Blon_2163 or ibu:IB211_02953c or csp:WM42_2572 or scya:EJ357_42125 or bana:BARAN1_0251 | -
rxn15165_c: N-ribosylnicotinamide ribohydrolase | H2O + N-Ribosylnicotinamide => Nicotinamide + beta-D-Ribofuranose + H+ | cytosol | 3.2.2.-, 3.2.2.1 | csan:E3227_08275 or cmq:B840_04705 | -
rxn38280_c: Nicotinamidase | H2O + Nicotinamide <=> Niacin + NH3 | cytosol | 3.5.1.19, 3.5.1.4 | cuv:CUREI_09115 | -
rxn01647_c: Nicotinate D-ribonucleoside:orthophosphate ribosyltransferase | Nicotinate D-ribonucleoside + Phosphate <=> H+ + Niacin + Ribose 1-phosphate | cytosol | 2.4.2.1 | cdi:DIP0271 | -
rxn31946_c: Nicotinate Phosphoribosyltransferase | PPi + Nicotinate ribonucleotide <=> PRPP + Niacin | cytosol | 2.4.2.11 | aaxa:NCTC10138_01451 or camg:CAMM_10555 | -
rxn01646_c: N-Ribosylnicotinamide:orthophosphate ribosyltransferase | Phosphate + N-Ribosylnicotinamide <=> H+ + Nicotinamide + Ribose 1-phosphate | cytosol | 2.4.2.1 | cdi:DIP0271 | -
rxn35311_c: Atp:Nicotinamide-Nucleotide Adenylyltransferase, Nucleus | ATP + Nicotinamide ribonucleotide <=> NAD + PPi | cytosol | 2.7.7.1, 2.7.7.18 | mul:MUL_3692 or csta:CSTAT_03760 | -
rxn01669_c: Nicotinamide-D-ribonucleotide amidohydrolase | H2O + Nicotinamide ribonucleotide <=> NH3 + Nicotinate ribonucleotide | cytosol | 3.5.1.42 | chn:A605_08510 | -
rxn02400_c: Nicotinate D-ribonucleotide phosphohydrolase | Nicotinate ribonucleotide + H2O => Nicotinate D-ribonucleoside + Phosphate | cytosol | 3.1.3.5 | kpl:KPaMU14_01875 or bln:Blon_2163 or ibu:IB211_02953c or csp:WM42_2572 or scya:EJ357_42125 or bana:BARAN1_0251 | -
rxn02154_c: Deamino-NAD+ nucleotidohydrolase | Deamido-NAD + H2O <=> AMP + 2 H+ + Nicotinate ribonucleotide | cytosol | 3.6.1.22, 3.6.1.9 | chn:A605_03870 or mpa:MAP_3299c | -
rxn35310_c: Atp:Nicotinamide-Nucleotide Adenylyltransferase, Nucleus | ATP + Nicotinate ribonucleotide => PPi + Deamido-NAD | cytosol | 2.7.7.1, 2.7.7.18 | mul:MUL_3692 or csta:CSTAT_03760 | -
rxn32216_c: Nad(+) Synthetase | ATP + NH3 + Deamido-NAD => NAD + PPi + AMP + 2 H+ | cytosol | 6.3.1.5, 6.3.5.1 | csx:CSING_10935 | -

Genes: kpl:KPaMU14_01875, bln:Blon_2163, ibu:IB211_02953c, csp:WM42_2572, scya:EJ357_42125, bana:BARAN1_0251, afs:AFR_33235, csx:CSING_07310, saga:M5M_19155, csan:E3227_08275, cmq:B840_04705, cuv:CUREI_09115, chn:A605_03870, mpa:MAP_3299c, csx:CSING_10935, cdi:DIP0271, aaxa:NCTC10138_01451, camg:CAMM_10555, mul:MUL_3692, csta:CSTAT_03760, chn:A605_08510